Skeletal Muscle ['T3(81363)'] (ACabbia/tissueModels-distance): Citric Acid Cycle
Organism: an organism or community that the file does not name
16 reactions and 24 genes.
The model file names no subsystems; reactions are grouped by the subsystem or pathway that their identifiers have in BiGG, VMH, KEGG or MetaCyc, so a group may be only a fragment of its pathway.

1. ATP-Citrate lyase (ACITL), EC 2.3.3.8, 4.1.3.6
   ATP(4-) + citrate(3-) + coenzyme A(4-) → acetyl-CoA(4-) + ADP(3-) + oxaloacetate(2-) + phosphate  (cytoplasm)
   Genes: HGNC:115

2. malate dehydrogenase (MDH), EC 1.1.1.299, 1.1.1.37
   (S)-malate(2-) + NAD(1-) ⇌ H+ + NADH(2-) + oxaloacetate(2-)  (cytoplasm)
   Genes: HGNC:17836 or HGNC:6970

3. aconitase (ACONT), EC 4.2.1.3
   citrate(3-) ⇌ isocitrate(3-)  (cytoplasm)
   Genes: HGNC:117 or HGNC:6115

4. isocitrate dehydrogenase (NADP) (ICDHy)
   isocitrate(3-) + NADP(3-) → 2-oxoglutarate(2-) + CO2 + NADPH(4-)  (cytoplasm)
   Genes: HGNC:5382

5. Citrate lyase (CITL), EC 4.1.3.6
   citrate(3-) → acetate + oxaloacetate(2-)  (cytoplasm)

6. fumarase (FUM), EC 4.2.1.2
   fumarate(2-) + H2O ⇌ (S)-malate(2-)  (cytoplasm)
   Genes: HGNC:3700

7. Isocitrate dehydrogenase (NADP+) (ICDHyp), EC 1.1.1.42
   isocitrate(3-) + NADP(3-) → 2-oxoglutarate(2-) + CO2 + NADPH(4-)  (peroxisome)
   Genes: HGNC:5382

8. succinate dehydrogenase (SUCD1m), EC 1.3.5.1
   FAD + succinate(2-) ⇌ FADH2(2-) + fumarate(2-)  (mitochondrion)
   Genes: HGNC:10680 and HGNC:10681 and HGNC:10682 and HGNC:10683

9. fumarase, mitochondrial (FUMm), EC 4.2.1.2
   fumarate(2-) + H2O ⇌ (S)-malate(2-)  (mitochondrion)
   Genes: HGNC:3700

10. malate dehydrogenase, mitochondrial (MDHm), EC 1.1.1.299, 1.1.1.37
   (S)-malate(2-) + NAD(1-) ⇌ H+ + NADH(2-) + oxaloacetate(2-)  (mitochondrion)
   Genes: HGNC:6970 or HGNC:6971

11. citrate synthase (CSm), EC 2.3.3.1, 2.3.3.16, 2.3.3.3
   acetyl-CoA(4-) + H2O + oxaloacetate(2-) → citrate(3-) + coenzyme A(4-) + H+  (mitochondrion)
   Genes: HGNC:2422

12. Aconitate hydratase (ACONTm), EC 4.2.1.3
   citrate(3-) ⇌ isocitrate(3-)  (mitochondrion)
   Genes: HGNC:117 or HGNC:118

13. Isocitrate dehydrogenase (NAD+) (ICDHxm), EC 1.1.1.286, 1.1.1.41
   isocitrate(3-) + NAD(1-) → 2-oxoglutarate(2-) + CO2 + NADH(2-)  (mitochondrion)
   Genes: HGNC:5384 and HGNC:5385 and HGNC:5386

14. 2-oxoglutarate dehydrogenase (AKGDm), EC 1.2.1.52, 1.2.4.2, 1.8.1.4
   2-oxoglutarate(2-) + coenzyme A(4-) + NAD(1-) → CO2 + NADH(2-) + succinyl-CoA(5-)  (mitochondrion)
   Genes: HGNC:21350 and HGNC:2898 and HGNC:2911 and HGNC:8124

15. Succinate--CoA ligase (GDP-forming) (SUCOAS1m), EC 6.2.1.4
   coenzyme A(4-) + GTP(4-) + succinate(2-) ⇌ GDP(3-) + phosphate + succinyl-CoA(5-)  (mitochondrion)
   Genes: HGNC:11449 and HGNC:11450

16. Succinate--CoA ligase (ADP-forming) (SUCOASm), EC 6.2.1.5
   ATP(4-) + coenzyme A(4-) + succinate(2-) ⇌ ADP(3-) + phosphate + succinyl-CoA(5-)  (mitochondrion)
   Genes: HGNC:11448 and HGNC:11449